# Biosynthesis of cofactors - Burkholderia pseudomallei MSHR146 (part 2 of 2)
KEGG pathway bpsu01240
Organism: Burkholderia pseudomallei MSHR146 (Prokaryotes > Bacteria > Betaproteobacteria > Burkholderia)
The steps and any description are KEGG's general ones. This genome's genes are matched to them by orthology.

## Cobalamin biosynthesis, anaerobic, uroporphyrinogen III => sirohydrochlorin => cobyrinate a,c-diamide (module M00924, partly present)
11) Cobalt-precorrin 7 => Cobalt-precorrin 8. Cobalt-precorrin 7 + S-Adenosyl-L-methionine <=> Cobalt-precorrin 8 + S-Adenosyl-L-homocysteine (R07775, EC 2.1.1.289). Catalysed by precorrin-6B C5,15-methyltransferase / cobalt-precorrin-6B C5,C15-methyltransferase: cbiT.
12) Cobalt-precorrin 8 <=> Cobyrinate (R05814, EC 5.4.99.60). Catalysed by precorrin-8X/cobalt-precorrin-8 methylmutase: BBN_1746.
13) Cobyrinate => Cob(II)yrinate a,c diamide. Cobyrinate + 2 L-Glutamine + 2 ATP + 2 H2O <=> Cob(II)yrinate a,c diamide + 2 L-Glutamate + 2 ADP + 2 Orthophosphate (R05815, EC 6.3.5.11). Catalysed by cobyrinic acid a,c-diamide synthase: BBN_1759.

## Cobalamin biosynthesis, aerobic, uroporphyrinogen III => precorrin 2 => cobyrinate a,c-diamide (module M00925, partly present)
1) Uroporphyrinogen III => Precorrin 2. Reaction R03194 (cobA, BBN_2555), as in step 1 of module M00924.
2) Precorrin 2 => Precorrin 3A. S-Adenosyl-L-methionine + Precorrin 2 <=> S-Adenosyl-L-homocysteine + Precorrin 3A + H+ (R03948, EC 2.1.1.130). Catalysed by precorrin-2/cobalt-factor-2 C20-methyltransferase: cobI.
3) Precorrin 3A => Precorrin 3B. Precorrin 3A + Oxygen + NADH + H+ <=> Precorrin 3B + NAD+ + H2O (R05217, EC 1.14.13.83). Catalysed by precorrin-3B synthase: cobG (BBN_1745).
4) Precorrin 3B => Precorrin 4. S-Adenosyl-L-methionine + Precorrin 3B <=> S-Adenosyl-L-homocysteine + Precorrin 4 (R05180, EC 2.1.1.131). Catalysed by cobalt-precorrin 5A hydrolase / cobalt-factor III methyltransferase / precorrin-3B C17-methyltransferase: cobJ.
5) Precorrin 4 => Precorrin 5. S-Adenosyl-L-methionine + Precorrin 4 <=> S-Adenosyl-L-homocysteine + Precorrin 5 (R05181, EC 2.1.1.133). Catalysed by precorrin-4/cobalt-precorrin-4 C11-methyltransferase: cobM.
6) Precorrin 5 => Precorrin 6X. Reaction R05219. No gene is listed for this step.
7) Precorrin 6X => Precorrin 6Y. Precorrin 6Y + NADP+ <=> Precorrin 6X + NADPH + H+ (R05150, EC 1.3.1.54). Catalysed by precorrin-6A/cobalt-precorrin-6A reductase: BBN_1742.
8) Precorrin 6Y => Precorrin 8X. 2 S-Adenosyl-L-methionine + Precorrin 6Y <=> 2 S-Adenosyl-L-homocysteine + Precorrin 8X + CO2 (R05149, EC 2.1.1.132). Catalysed by precorrin-6B C5,15-methyltransferase / cobalt-precorrin-6B C5,C15-methyltransferase: cbiT.
9) Precorrin 8X <=> Hydrogenobyrinate (R05177, EC 5.4.99.61). Catalysed by precorrin-8X/cobalt-precorrin-8 methylmutase: BBN_1746.
10) Hydrogenobyrinate => Hydrogenobyrinate a,c diamide. Hydrogenobyrinate + 2 L-Glutamine + 2 ATP + 2 H2O <=> Hydrogenobyrinate a,c diamide + 2 Orthophosphate + 2 L-Glutamate + 2 ADP (R05224, EC 6.3.5.9). Catalysed by cobyrinic acid a,c-diamide synthase: BBN_1759.
11) Hydrogenobyrinate a,c diamide => Cob(II)yrinate a,c diamide. Hydrogenobyrinate a,c diamide + Cobalt ion + ATP + H2O <=> Cob(II)yrinate a,c diamide + Orthophosphate + ADP + H+ (R05227, EC 6.6.1.2). Catalysed by cobaltochelatase CobN: cobN (BBN_1754).

## Pimeloyl-ACP biosynthesis, BioC-BioH pathway, malonyl-ACP => pimeloyl-ACP (module M00572, partly present)
1) Malonyl-[acyl-carrier protein] => Malonyl-[acp] methyl ester. S-Adenosyl-L-methionine + Malonyl-[acyl-carrier protein] <=> S-Adenosyl-L-homocysteine + Malonyl-[acp] methyl ester (R09543, EC 2.1.1.197). Catalysed by malonyl-CoA O-methyltransferase: BBN_3080.
2) Malonyl-[acp] methyl ester => 3-Ketoglutaryl-[acp] methyl ester. Malonyl-[acp] methyl ester + Malonyl-[acyl-carrier protein] <=> 3-Ketoglutaryl-[acp] methyl ester + CO2 + Acyl-carrier protein (R10115, EC 2.3.1.179). Catalysed by 3-oxoacyl-[acyl-carrier-protein] synthase II: fabF (BBN_996).
3) 3-Ketoglutaryl-[acp] methyl ester => 3-Hydroxyglutaryl-[acp] methyl ester. 3-Ketoglutaryl-[acp] methyl ester + NADPH + H+ <=> 3-Hydroxyglutaryl-[acp] methyl ester + NADP+ (R10116, EC 1.1.1.100). Catalysed by 3-oxoacyl-[acyl-carrier protein] reductase: BBN_2420, BBN_2552, BBN_4167, BBN_4325, BBN_4687, fabG (BBN_994).
4) 3-Hydroxyglutaryl-[acp] methyl ester => Enoylglutaryl-[acp] methyl ester. 3-Hydroxyglutaryl-[acp] methyl ester <=> Enoylglutaryl-[acp] methyl ester + H2O (R10117, EC 4.2.1.59). Catalysed by 3-hydroxyacyl-[acyl-carrier-protein] dehydratase: fabZ (BBN_1314).
5) Enoylglutaryl-[acp] methyl ester => Glutaryl-[acp] methyl ester. Enoylglutaryl-[acp] methyl ester + NADPH + H+ <=> Glutaryl-[acp] methyl ester + NADP+ (R10118, EC 1.3.1.10). Catalysed by enoyl-[acyl-carrier protein] reductase I: fabI (BBN_1254), fabI (BBN_4125).
6) Glutaryl-[acp] methyl ester => 3-Ketopimeloyl-[acp] methyl ester. Glutaryl-[acp] methyl ester + Malonyl-[acyl-carrier protein] <=> 3-Ketopimeloyl-[acp] methyl ester + CO2 + Acyl-carrier protein (R10119, EC 2.3.1.179). Catalysed by 3-oxoacyl-[acyl-carrier-protein] synthase II: fabF.
7) 3-Ketopimeloyl-[acp] methyl ester => 3-Hydroxypimeloyl-[acp] methyl ester. 3-Ketopimeloyl-[acp] methyl ester + NADPH + H+ <=> 3-Hydroxypimeloyl-[acp] methyl ester + NADP+ (R10120, EC 1.1.1.100). Catalysed by 3-oxoacyl-[acyl-carrier protein] reductase: BBN_2420, BBN_2552, BBN_4167, BBN_4325, BBN_4687, fabG.
8) 3-Hydroxypimeloyl-[acp] methyl ester => Enoylpimeloyl-[acp] methyl ester. 3-Hydroxypimeloyl-[acp] methyl ester <=> Enoylpimeloyl-[acp] methyl ester + H2O (R10121, EC 4.2.1.59). Catalysed by 3-hydroxyacyl-[acyl-carrier-protein] dehydratase: fabZ.
9) Enoylpimeloyl-[acp] methyl ester => Pimeloyl-[acyl-carrier protein] methyl ester. Enoylpimeloyl-[acp] methyl ester + NADPH + H+ <=> Pimeloyl-[acyl-carrier protein] methyl ester + NADP+ (R10122, EC 1.3.1.10). Catalysed by enoyl-[acyl-carrier protein] reductase I: fabI.
10) Pimeloyl-[acyl-carrier protein] methyl ester => Pimeloyl-[acyl-carrier protein]. Reaction R09725. No gene is listed for this step.

## Riboflavin biosynthesis, plants and bacteria, GTP => riboflavin/FMN/FAD (module M00125, partly present)
1) GTP => 2,5-Diamino-6-(5-phospho-D-ribosylamino)pyrimidin-4(3H)-one. GTP + 4 H2O <=> Formate + 2,5-Diamino-6-(5-phospho-D-ribosylamino)pyrimidin-4(3H)-one + 2 Orthophosphate (R00425, EC 3.5.4.25). Catalysed by GTP cyclohydrolase II: ribA (BBN_4343), BBN_4547; 3,4-dihydroxy 2-butanone 4-phosphate synthase / GTP cyclohydrolase II: ribB (BBN_816).
2) 2,5-Diamino-6-(5-phospho-D-ribosylamino)pyrimidin-4(3H)-one => 5-Amino-6-(5'-phosphoribosylamino)uracil. 2,5-Diamino-6-(5-phospho-D-ribosylamino)pyrimidin-4(3H)-one + H2O <=> 5-Amino-6-(5'-phosphoribosylamino)uracil + Ammonia (R03459, EC 3.5.4.26). Catalysed by diaminohydroxyphosphoribosylaminopyrimidine deaminase / 5-amino-6-(5-phosphoribosylamino)uracil reductase: ribD (BBN_4551), ribD (BBN_818).
3) 5-Amino-6-(5'-phosphoribosylamino)uracil => 5-Amino-6-(5'-phospho-D-ribitylamino)uracil. 5-Amino-6-(5'-phospho-D-ribitylamino)uracil + NADP+ <=> 5-Amino-6-(5'-phosphoribosylamino)uracil + NADPH + H+ (R03458, EC 1.1.1.193). Catalysed by diaminohydroxyphosphoribosylaminopyrimidine deaminase / 5-amino-6-(5-phosphoribosylamino)uracil reductase: ribD.
4) 5-Amino-6-(5'-phospho-D-ribitylamino)uracil => 5-Amino-6-(1-D-ribitylamino)uracil. Reaction R07280. No gene is listed for this step.
5) New starting compound: D-Ribulose 5-phosphate => L-3,4-Dihydroxybutan-2-one 4-phosphate. D-Ribulose 5-phosphate <=> L-3,4-Dihydroxybutan-2-one 4-phosphate + Formate (R07281, EC 4.1.99.12). Catalysed by 3,4-dihydroxy 2-butanone 4-phosphate synthase: ribB (BBN_2872); 3,4-dihydroxy 2-butanone 4-phosphate synthase / GTP cyclohydrolase II: ribB.
6) 5-Amino-6-(1-D-ribitylamino)uracil + L-3,4-Dihydroxybutan-2-one 4-phosphate => 6,7-Dimethyl-8-(D-ribityl)lumazine. 5-Amino-6-(1-D-ribitylamino)uracil + L-3,4-Dihydroxybutan-2-one 4-phosphate <=> 6,7-Dimethyl-8-(D-ribityl)lumazine + 2 H2O + Orthophosphate (R04457, EC 2.5.1.78). Catalysed by 6,7-dimethyl-8-ribityllumazine synthase: ribH (BBN_815).
7) 6,7-Dimethyl-8-(D-ribityl)lumazine => Riboflavin. 2 6,7-Dimethyl-8-(D-ribityl)lumazine <=> Riboflavin + 5-Amino-6-(1-D-ribitylamino)uracil (R00066, EC 2.5.1.9). Catalysed by riboflavin synthase: ribE (BBN_817).
8) Riboflavin => FMN. ATP + Riboflavin <=> ADP + FMN (R00549, EC 2.7.1.26). Catalysed by riboflavin kinase / FMN adenylyltransferase: ribF (BBN_2662).
9) FMN => FAD. ATP + FMN <=> Diphosphate + FAD (R00161, EC 2.7.7.2). Catalysed by riboflavin kinase / FMN adenylyltransferase: ribF.

## Heme biosynthesis, bacteria, glutamyl-tRNA => coproporphyrin III => heme (module M00926, partly present)
1) L-Glutamyl-tRNA(Glu) => (S)-4-Amino-5-oxopentanoate. Reaction R04109 (hemA), as in step 2 of module M00121.
2) (S)-4-Amino-5-oxopentanoate => 5-Aminolevulinate. Reaction R02272 (BBN_5658, hemL), as in step 3 of module M00121.
3) 5-Aminolevulinate => Porphobilinogen. Reaction R00036 (BBN_236), as in step 4 of module M00121.
4) Porphobilinogen => Hydroxymethylbilane. Reaction R00084 (hemC), as in step 5 of module M00121.
5) Hydroxymethylbilane => Uroporphyrinogen III. Reaction R03165 (BBN_2555), as in step 6 of module M00121.
6) Uroporphyrinogen III => Coproporphyrinogen III. Reaction R03197 (hemE), as in step 7 of module M00121.
7) Coproporphyrinogen III => Coproporphyrin III. Coproporphyrinogen III + 3 Oxygen <=> Coproporphyrin III + 3 Hydrogen peroxide (R04178, EC 1.3.3.15). Catalysed by protoporphyrinogen/coproporphyrinogen III oxidase: BBN_4712.
8) Coproporphyrin III => Fe-coproporphyrin III. Fe-coproporphyrin III + 2 H+ <=> Coproporphyrin III + Fe2+ (R11329, EC 4.99.1.9). Catalysed by protoporphyrin/coproporphyrin ferrochelatase: hemH.
9) Fe-coproporphyrin III => Heme. Reaction R11522. No gene is listed for this step.

## NAD biosynthesis, tryptophan => quinolinate => NAD (module M00912, partly present)
1) L-Tryptophan => L-Formylkynurenine. L-Tryptophan + Oxygen <=> L-Formylkynurenine (R00678, EC 1.13.11.11). Catalysed by tryptophan 2,3-dioxygenase: kynA (BBN_2725).
2) L-Formylkynurenine => L-Kynurenine. L-Formylkynurenine + H2O <=> Formate + L-Kynurenine (R01959, EC 3.5.1.9). Catalysed by arylformamidase: BBN_2059; arylformamidase: kynB (BBN_2723).
3) L-Kynurenine => 3-Hydroxy-L-kynurenine. Reaction R01960. No gene is listed for this step.
4) 3-Hydroxy-L-kynurenine => 3-Hydroxyanthranilate. 3-Hydroxy-L-kynurenine + H2O <=> 3-Hydroxyanthranilate + L-Alanine (R02668, EC 3.7.1.3). Catalysed by kynureninase: kynU (BBN_2724).
5) 3-Hydroxyanthranilate => 2-Amino-3-carboxymuconate semialdehyde. Reaction R02665. No gene is listed for this step.
6) 2-Amino-3-carboxymuconate semialdehyde => Quinolinate. Quinolinate + H2O <=> 2-Amino-3-carboxymuconate semialdehyde (R04293). Non-enzymatic.
7) Quinolinate => Nicotinate D-ribonucleotide. Reaction R03348 (nadC), as in step 3 of module M00115.
8) Nicotinate D-ribonucleotide => Deamino-NAD+. Reaction R03005 (BBN_2425), as in step 4 of module M00115.
9) Deamino-NAD+ => NAD+. Reaction R00189 (nadE), as in step 5 of module M00115. Alternatively: Reaction R00257 (nadE), as in step 5 of module M00115.

## De novo pyrimidine biosynthesis, glutamine (+ PRPP) => UMP (module M00051, partly present)
1) L-Glutamine => Carbamoyl phosphate. 2 ATP + L-Glutamine + HCO3- + H2O <=> 2 ADP + Orthophosphate + L-Glutamate + Carbamoyl phosphate (R00575, EC 6.3.5.5). Catalysed by carbamoyl-phosphate synthase large subunit: carB (BBN_2217); carbamoyl-phosphate synthase small subunit: carA (BBN_2219).
2) Carbamoyl phosphate => N-Carbamoyl-L-aspartate. Carbamoyl phosphate + L-Aspartate <=> Orthophosphate + N-Carbamoyl-L-aspartate (R01397, EC 2.1.3.2). Catalysed by aspartate carbamoyltransferase catalytic subunit: pyrB (BBN_4632), pyrB (BBN_751).
3) N-Carbamoyl-L-aspartate => (S)-Dihydroorotate. (S)-Dihydroorotate + H2O <=> N-Carbamoyl-L-aspartate (R01993, EC 3.5.2.3). Catalysed by dihydroorotase: pyrC (BBN_520), pyrC (BBN_752).
4) (S)-Dihydroorotate => Orotate. (S)-Dihydroorotate + Quinone <=> Orotate + Hydroquinone (R01868, EC 1.3.5.2). Catalysed by dihydroorotate dehydrogenase: pyrD (BBN_1859).
5) Orotate + 5-Phospho-alpha-D-ribose 1-diphosphate => Orotidine 5'-phosphate. Orotidine 5'-phosphate + Diphosphate <=> Orotate + 5-Phospho-alpha-D-ribose 1-diphosphate (R01870, EC 2.4.2.10). Catalysed by orotate phosphoribosyltransferase: pyrE (BBN_166).
6) Orotidine 5'-phosphate => UMP. Orotidine 5'-phosphate <=> UMP + CO2 (R00965, EC 4.1.1.23). Catalysed by orotidine-5'-phosphate decarboxylase: pyrF (BBN_470).

## Thiamine biosynthesis, prokaryotes, AIR (+ DXP/glycine) => TMP/TPP (module M00895, partly present)
1) Sulfur-carrier protein => Adenylyl-[sulfur-carrier protein]. Reaction R07459. No gene is listed for this step.
2) Adenylyl-[sulfur-carrier protein] => Thiocarboxy-[sulfur-carrier protein]. Reaction R07461. No gene is listed for this step.
3) New starting compound: Glycine => Iminoglycine. Glycine + Oxygen <=> Iminoglycine + Hydrogen peroxide (R07463, EC 1.4.3.19). Catalysed by glycine oxidase: BBN_266.
4) 1-Deoxy-D-xylulose 5-phosphate + Iminoglycine + Thiocarboxy-[sulfur-carrier protein] => 2-[(2R,5Z)-2-Carboxy-4-methylthiazol-5(2H)-ylidene]ethyl phosphate. 1-Deoxy-D-xylulose 5-phosphate + Iminoglycine + Thiocarboxy-[sulfur-carrier protein] <=> 2-[(2R,5Z)-2-Carboxy-4-methylthiazol-5(2H)-ylidene]ethyl phosphate + Sulfur-carrier protein + 2 H2O (R10247, EC 2.8.1.10). Catalysed by thiazole synthase: BBN_268.
5) 2-[(2R,5Z)-2-Carboxy-4-methylthiazol-5(2H)-ylidene]ethyl phosphate => 2-(2-Carboxy-4-methylthiazol-5-yl)ethyl phosphate. Reaction R09977. No gene is listed for this step.
6) New starting compound: Aminoimidazole ribotide => 4-Amino-2-methyl-5-(phosphooxymethyl)pyrimidine. Aminoimidazole ribotide + S-Adenosyl-L-methionine <=> 4-Amino-2-methyl-5-(phosphooxymethyl)pyrimidine + 5'-Deoxyadenosine + L-Methionine + Formate + CO (R03472, EC 4.1.99.17). Catalysed by phosphomethylpyrimidine synthase: thiC (BBN_2286).
7) 4-Amino-2-methyl-5-(phosphooxymethyl)pyrimidine => 4-Amino-5-hydroxymethyl-2-methylpyrimidine diphosphate. ATP + 4-Amino-2-methyl-5-(phosphooxymethyl)pyrimidine <=> ADP + 4-Amino-5-hydroxymethyl-2-methylpyrimidine diphosphate (R04509, EC 2.7.4.7). Catalysed by hydroxymethylpyrimidine/phosphomethylpyrimidine kinase: thiD (BBN_1282), thiD (BBN_4529), BBN_745.
8) 4-Amino-5-hydroxymethyl-2-methylpyrimidine diphosphate + 2-(2-Carboxy-4-methylthiazol-5-yl)ethyl phosphate => Thiamin monophosphate. 4-Amino-5-hydroxymethyl-2-methylpyrimidine diphosphate + 2-(2-Carboxy-4-methylthiazol-5-yl)ethyl phosphate <=> Thiamin monophosphate + Diphosphate + CO2 (R10712, EC 2.5.1.3). Catalysed by thiamine-phosphate pyrophosphorylase: thiE (BBN_269), BBN_5258.
9) Thiamin monophosphate => Thiamin diphosphate. ATP + Thiamin monophosphate <=> ADP + Thiamin diphosphate (R00617, EC 2.7.4.16). Catalysed by thiamine-monophosphate kinase: thiL (BBN_473).

## Pyridoxal phosphate biosynthesis, erythrose-4P => pyridoxal-P (module M00124, partly present)
1) D-Erythrose 4-phosphate <=> 4-Phospho-D-erythronate. Reaction R01825. No gene is listed for this step.
2) 4-Phospho-D-erythronate <=> 2-Oxo-3-hydroxy-4-phosphobutanoate. Reaction R04210. No gene is listed for this step.
3) 2-Oxo-3-hydroxy-4-phosphobutanoate <=> O-Phospho-4-hydroxy-L-threonine. O-Phospho-4-hydroxy-L-threonine + 2-Oxoglutarate <=> 2-Oxo-3-hydroxy-4-phosphobutanoate + L-Glutamate (R05085, EC 2.6.1.52). Catalysed by phosphoserine aminotransferase: serC (BBN_1240), serC (BBN_912).
4) O-Phospho-4-hydroxy-L-threonine => 2-Amino-3-oxo-4-phosphonooxybutyrate. O-Phospho-4-hydroxy-L-threonine + NAD+ <=> 2-Amino-3-oxo-4-phosphonooxybutyrate + NADH + H+ (R05681, EC 1.1.1.262). Catalysed by 4-hydroxythreonine-4-phosphate dehydrogenase: pdxA (BBN_2890).
5) 2-Amino-3-oxo-4-phosphonooxybutyrate => 3-Amino-2-oxopropyl phosphate. 2-Amino-3-oxo-4-phosphonooxybutyrate <=> 3-Amino-2-oxopropyl phosphate + CO2 (R07406, EC 1.1.1.262). Catalysed by 4-hydroxythreonine-4-phosphate dehydrogenase: pdxA.
6) 3-Amino-2-oxopropyl phosphate => Pyridoxine phosphate. 3-Amino-2-oxopropyl phosphate + 1-Deoxy-D-xylulose 5-phosphate <=> Pyridoxine phosphate + Orthophosphate + 2 H2O (R05838, EC 2.6.99.2). Catalysed by pyridoxine 5-phosphate synthase: pdxJ (BBN_1008).
7) Pyridoxine phosphate => Pyridoxal phosphate. Pyridoxine phosphate + Oxygen <=> Hydrogen peroxide + Pyridoxal phosphate (R00278, EC 1.4.3.5). Catalysed by pyridoxamine 5'-phosphate oxidase: pdxH (BBN_2717).

## C1-unit interconversion, prokaryotes (module M00140, partly present)
1) Tetrahydrofolate => 5,10-Methylenetetrahydrofolate. 5,10-Methylenetetrahydrofolate + Glycine + H2O <=> Tetrahydrofolate + L-Serine (R00945, EC 2.1.2.1). Catalysed by glycine hydroxymethyltransferase: glyA2 (BBN_3947), BBN_681.
2) 5,10-Methylenetetrahydrofolate <=> 5,10-Methenyltetrahydrofolate. 5,10-Methylenetetrahydrofolate + NADP+ <=> 5,10-Methenyltetrahydrofolate + NADPH (R01220, EC 1.5.1.5). Catalysed by methylenetetrahydrofolate dehydrogenase (NADP+) / methenyltetrahydrofolate cyclohydrolase: BBN_1136.
3) 5,10-Methenyltetrahydrofolate <=> 10-Formyltetrahydrofolate. 5,10-Methenyltetrahydrofolate + H2O <=> 10-Formyltetrahydrofolate + H+ (R01655, EC 3.5.4.9). Catalysed by methylenetetrahydrofolate dehydrogenase (NADP+) / methenyltetrahydrofolate cyclohydrolase: BBN_1136.
4) 10-Formyltetrahydrofolate => Tetrahydrofolate. Reaction R00943. No gene is listed for this step.

## Further reactions
- Demethylmenaquinol => Menaquinol. Demethylmenaquinol + S-Adenosyl-L-methionine <=> Menaquinol + S-Adenosyl-L-homocysteine (R09736, EC 2.1.1.163). Catalysed by demethylmenaquinone methyltransferase / 2-methoxy-6-polyprenyl-1,4-benzoquinol methylase: BBN_2913.
- D-Glucose 1-phosphate => UDP-glucose. UTP + D-Glucose 1-phosphate <=> Diphosphate + UDP-glucose (R00289, EC 2.7.7.9). Catalysed by UTP--glucose-1-phosphate uridylyltransferase: galU (BBN_1978), galU (BBN_5134), galU (BBN_669).
- UDP-glucose => UDP-glucuronate. UDP-glucose + H2O + 2 NAD+ <=> UDP-glucuronate + 2 NADH + 2 H+ (R00286, EC 1.1.1.22). Catalysed by UDPglucose 6-dehydrogenase: BBN_5296, BBN_920.
- L-Gulonate => L-Gulono-1,4-lactone. L-Gulono-1,4-lactone + H2O <=> L-Gulonate (R02933, EC 3.1.1.17). Catalysed by gluconolactonase: BBN_5891.
- Thiamin monophosphate => Thiamine. Thiamin monophosphate + H2O <=> Thiamine + Orthophosphate (R02135, EC 3.1.3.1). Catalysed by alkaline phosphatase: BBN_3171, BBN_3172.
- 3-Aminopropanal => beta-Alanine. 3-Aminopropanal + NAD+ + H2O <=> beta-Alanine + NADH + H+ (R00904, EC 1.2.1.3). Catalysed by aldehyde dehydrogenase (NAD+): BBN_1545, BBN_2551.
- 8-Amino-7-(carboxyamino)nonanoate => Dethiobiotin. 8-Amino-7-(carboxyamino)nonanoate + ATP <=> Dethiobiotin + ADP + Orthophosphate (R12934, EC 6.3.3.3). Catalysed by dethiobiotin synthetase: bioD.
- Chorismate => 4-Amino-4-deoxychorismate. Chorismate + L-Glutamine <=> 4-Amino-4-deoxychorismate + L-Glutamate (R01716, EC 2.6.1.85). Catalysed by para-aminobenzoate synthetase / 4-amino-4-deoxychorismate lyase: pabB (BBN_612).
- 4-Amino-4-deoxychorismate => 4-Aminobenzoate. 4-Amino-4-deoxychorismate <=> 4-Aminobenzoate + Pyruvate (R05553, EC 4.1.3.38). Catalysed by para-aminobenzoate synthetase / 4-amino-4-deoxychorismate lyase: pabB.
- Phylloquinone => Phylloquinol. Phylloquinone + NADH + H+ <=> Phylloquinol + NAD+ (R03816, EC 1.6.5.2). Catalysed by NAD(P)H dehydrogenase (quinone): BBN_3568; NAD(P)H dehydrogenase (quinone): BBN_164, wrbA (BBN_1963).
- Heme => Heme O. Heme + H2O + trans,trans-Farnesyl diphosphate <=> Heme O + Diphosphate (R07411, EC 2.5.1.141). Catalysed by heme o synthase: cyoE (BBN_3069).
- Heme O => Heme A. Heme O + H2O + 2 Acceptor <=> Heme A + 2 Reduced acceptor (R07412, EC 1.17.99.9). Catalysed by heme a synthase: BBN_3070.
- GTP => 7,8-Dihydroneopterin 3'-triphosphate. GTP + H2O <=> 7,8-Dihydroneopterin 3'-triphosphate + Formate (R00424, EC 3.5.4.16). Catalysed by GTP cyclohydrolase IA: BBN_4679, BBN_4962, folE; GTP cyclohydrolase IB: folE2.
- 7,8-Dihydroneopterin 3'-triphosphate => 6-Pyruvoyltetrahydropterin. 7,8-Dihydroneopterin 3'-triphosphate <=> 6-Pyruvoyltetrahydropterin + Triphosphate (R04286, EC 4.2.3.12). Catalysed by 6-pyruvoyltetrahydropterin/6-carboxytetrahydropterin synthase: queD (BBN_3375).
- 4-Methyl-5-(2-phosphooxyethyl)thiazole + 4-Amino-5-hydroxymethyl-2-methylpyrimidine diphosphate => Thiamin monophosphate. 4-Amino-5-hydroxymethyl-2-methylpyrimidine diphosphate + 4-Methyl-5-(2-phosphooxyethyl)thiazole <=> Diphosphate + Thiamin monophosphate (R03223, EC 2.5.1.3). Catalysed by thiamine-phosphate pyrophosphorylase: thiE, BBN_5258.
- Menaquinone => Menaquinol. Menaquinone + H+ + NADH <=> Menaquinol + NAD+ (R02964, EC 1.6.5.2). Catalysed by NAD(P)H dehydrogenase (quinone): BBN_3568; NAD(P)H dehydrogenase (quinone): BBN_164, wrbA.
- NAD+ => NADP+. ATP + NAD+ <=> ADP + NADP+ (R00104, EC 2.7.1.23). Catalysed by NAD+ kinase: BBN_604.
- Dihydrofolate <=> Folate. Dihydrofolate + NAD+ <=> Folate + NADH + H+ (R02235, EC 1.5.1.3). Catalysed by dihydrofolate reductase: BBN_953.
- Folate => Tetrahydrofolate. Tetrahydrofolate + 2 NAD+ <=> Folate + 2 NADH + 2 H+ (R00937, EC 1.5.1.3). Catalysed by dihydrofolate reductase: BBN_953.
- Tetrahydrofolate <=> THF-L-glutamate. ATP + Tetrahydrofolate + L-Glutamate <=> ADP + Orthophosphate + THF-L-glutamate (R00942, EC 6.3.2.17). Catalysed by dihydrofolate synthase / folylpolyglutamate synthase: folC.
- Folate => Tetrahydrofolate. Tetrahydrofolate + 2 NADP+ <=> Folate + 2 NADPH + 2 H+ (R00940, EC 1.5.1.3). Catalysed by dihydrofolate reductase: BBN_953.
- Dihydrofolate <=> Folate. Dihydrofolate + NADP+ <=> Folate + NADPH + H+ (R02236, EC 1.5.1.3). Catalysed by dihydrofolate reductase: BBN_953.
- 4-Amino-5-hydroxymethyl-2-methylpyrimidine => 4-Amino-2-methyl-5-(phosphooxymethyl)pyrimidine. ATP + 4-Amino-5-hydroxymethyl-2-methylpyrimidine <=> ADP + 4-Amino-2-methyl-5-(phosphooxymethyl)pyrimidine (R03471, EC 2.7.1.49). Catalysed by hydroxymethylpyrimidine/phosphomethylpyrimidine kinase: thiD, BBN_745.
- 5-(2-Hydroxyethyl)-4-methylthiazole => 4-Methyl-5-(2-phosphooxyethyl)thiazole. ATP + 5-(2-Hydroxyethyl)-4-methylthiazole <=> ADP + 4-Methyl-5-(2-phosphooxyethyl)thiazole (R04448, EC 2.7.1.50). Catalysed by hydroxyethylthiazole kinase: BBN_4561.
- Enzyme N6-(dihydrolipoyl)lysine <=> Enzyme N6-(lipoyl)lysine. Enzyme N6-(dihydrolipoyl)lysine + NAD+ <=> Enzyme N6-(lipoyl)lysine + NADH + H+ (R07618, EC 1.8.1.4). Catalysed by dihydrolipoyl dehydrogenase: lpdA (BBN_1141), lpdA (BBN_1902), lpdA (BBN_5766).
- Pyridoxal <=> Pyridoxal phosphate. ATP + Pyridoxal <=> ADP + Pyridoxal phosphate (R00174, EC 2.7.1.35). Catalysed by pyridoxine kinase: BBN_1036.
- L-Methionine => S-Adenosyl-L-methionine. Orthophosphate + Diphosphate + S-Adenosyl-L-methionine <=> ATP + L-Methionine + H2O (R00177, EC 2.5.1.6). Catalysed by S-adenosylmethionine synthetase: metK (BBN_3341).
- Nicotinamide => Nicotinate. Nicotinamide + H2O <=> Nicotinate + Ammonia (R01268, EC 3.5.1.19). Catalysed by nicotinamidase/pyrazinamidase: BBN_1418.
- Nicotinate => Nicotinate D-ribonucleotide. Nicotinate D-ribonucleotide + Diphosphate + ADP + Orthophosphate <=> Nicotinate + 5-Phospho-alpha-D-ribose 1-diphosphate + ATP + H2O + H+ (R01724, EC 6.3.4.21). Catalysed by nicotinate phosphoribosyltransferase: BBN_2834, pncB (BBN_972).
- Cob(I)alamin => Cobamide coenzyme. ATP + Cob(I)alamin <=> Triphosphate + Cobamide coenzyme (R01492, EC 2.5.1.17). Catalysed by cob(I)alamin adenosyltransferase: BBN_596; cob(I)alamin adenosyltransferase: cobO.
- Biopterin => Tetrahydrobiopterin. Tetrahydrobiopterin + 2 NADP+ <=> Biopterin + 2 NADPH + 2 H+ (R01812, EC 1.5.1.33). Catalysed by pteridine reductase: BBN_5895.
- Pyridoxine <=> Pyridoxine phosphate. ATP + Pyridoxine <=> ADP + Pyridoxine phosphate (R01909, EC 2.7.1.35). Catalysed by pyridoxine kinase: BBN_1036.
- 3-(4-Hydroxyphenyl)pyruvate => Homogentisate. 3-(4-Hydroxyphenyl)pyruvate + Oxygen <=> Homogentisate + CO2 (R02521, EC 1.13.11.27). Catalysed by 4-hydroxyphenylpyruvate dioxygenase: hppD (BBN_170).
- L-Cysteine => [Enzyme]-S-sulfanylcysteine. [Enzyme]-cysteine + L-Cysteine <=> [Enzyme]-S-sulfanylcysteine + L-Alanine (R07460, EC 2.8.1.7). Catalysed by cysteine desulfurase: iscS (BBN_1151), BBN_5607.
- Reduced FMN => Dimethylbenzimidazole. Reduced FMN + Oxygen <=> Dimethylbenzimidazole + D-Erythrose 4-phosphate + H2O (R09083, EC 1.13.11.79). Catalysed by 5,6-dimethylbenzimidazole synthase: bluB (BBN_704).
- Biopterin => 7,8-Dihydrobiopterin. 7,8-Dihydrobiopterin + NADP+ <=> Biopterin + NADPH + H+ (R12644, EC 1.5.1.33). Catalysed by pteridine reductase: BBN_5895.
- 7,8-Dihydrobiopterin => Tetrahydrobiopterin. Tetrahydrobiopterin + NADP+ <=> 7,8-Dihydrobiopterin + NADPH + H+ (R11765, EC 1.5.1.3, 1.5.1.33). Catalysed by dihydrofolate reductase: BBN_953; pteridine reductase: BBN_5895.
- THF-polyglutamate <=> THF-polyglutamate. ATP + THF-polyglutamate(n) + L-Glutamate <=> ADP + Orthophosphate + THF-polyglutamate(n+1) (R04241, EC 6.3.2.17). Catalysed by dihydrofolate synthase / folylpolyglutamate synthase: folC.

## Other genes on the map
- BBN_1079: SCP-2 sterol transfer family protein [K24843]

## Modules complete in this genome
- Tetrahydrofolate biosynthesis, GTP => THF (M00126)
- Adenine ribonucleotide biosynthesis, IMP => ADP,ATP (M00049)
- Pyrimidine ribonucleotide biosynthesis, UMP => UDP/UTP,CDP/CTP (M00052)
- NAD biosynthesis, aspartate => quinolinate => NAD (M00115)
- Ubiquinone biosynthesis, prokaryotes, chorismate (+ polyprenyl-PP) => ubiquinol (M00117)
- Glutathione biosynthesis, glutamate => glutathione (M00118)
- Pantothenate biosynthesis, valine/L-aspartate => pantothenate (M00119)
- Coenzyme A biosynthesis, pantothenate => CoA (M00120)
- Heme biosynthesis, plants and bacteria, glutamate => heme (M00121)
- Cobalamin biosynthesis, cobyrinate a,c-diamide => cobalamin (M00122)
- Biotin biosynthesis, pimeloyl-ACP/CoA => biotin (M00123)
- Lipoic acid biosynthesis, plants and bacteria, octanoyl-ACP => dihydrolipoyl-E2/H (M00881)
- Molybdenum cofactor biosynthesis, GTP => molybdenum cofactor (M00880)
- Ubiquinone biosynthesis, O2-independent, prokaryotes, chorismate (+ polyprenyl-PP) => ubiquinol (M00989)
